# Caprolactam degradation - Moraxella sp. K02
KEGG pathway mork00930
Organism: Moraxella sp. K02 (Prokaryotes > Bacteria > other Gammaproteobacteria > Moraxella)
Genes are placed on KEGG's reference pathway by orthology. The organism may not use every step.
Only part of this genome's gene assignments is listed here.
Class: Metabolism > Xenobiotics biodegradation and metabolism

[Reactions]
5-Carboxy-2-pentenoyl-CoA => (3S)-3-Hydroxyadipyl-CoA. 5-Carboxy-2-pentenoyl-CoA + H2O <=> (3S)-3-Hydroxyadipyl-CoA (R06942, EC 4.2.1.17). Catalysed by 3-hydroxyacyl-CoA dehydrogenase / enoyl-CoA hydratase / 3-hydroxybutyryl-CoA epimerase / enoyl-CoA isomerase: fadB (MOXK02_16810).
(3S)-3-Hydroxyadipyl-CoA => 3-Oxoadipyl-CoA. (3S)-3-Hydroxyadipyl-CoA + NAD+ <=> 3-Oxoadipyl-CoA + NADH + H+ (R06941, EC 1.1.1.35). Catalysed by 3-hydroxyacyl-CoA dehydrogenase / enoyl-CoA hydratase / 3-hydroxybutyryl-CoA epimerase / enoyl-CoA isomerase: fadB.
